GCA_000828055.2 (dienerlab/2026_strain_course): adenosylcobinamideGDP salvage from cobinamide II
Organism: an organism or community that the file does not name
8 reactions and 5 genes.

- ATP + Adenosylcobyric acid + (R)-1-Aminopropan-2-yl phosphate → Phosphate + H+ + ADP + Adenosyl cobinamide phosphate in the cytosol. adenosylcobyric acid:(R)-1-aminopropan-2-yl phosphate ligase (EC 6.3.1.10), encoded by CP010523_2_912.
- GTP + Adenosyl cobinamide phosphate ⇌ PPi + Adenosylcobinamide-GDP in the cytosol. Adenosyl cobinamide phosphate guanyltransferase (EC 2.7.7.62), encoded by CP010523_2_928.
- ATP + Cobinamide ⇌ Triphosphate + Adenosyl cobinamide in the cytosol. ATP:cobinamide Cobeta-adenosyltransferase (EC 2.5.1.17), encoded by CP010523_2_3011 or CP010523_2_613 or CP010523_2_896.
- ATP + Cob(I)yrinate diamide ⇌ Triphosphate + Adenosyl cobyrinate diamide in the cytosol. ATP:cob(I)yrinic acid-a,c-diamide Cobeta-adenosyltransferase (EC 2.5.1.17), encoded by CP010523_2_3011 or CP010523_2_613 or CP010523_2_896.
- ATP + Cbl ⇌ Triphosphate + Calomide in the cytosol. ATP:cob(I)alamin Co-beta-adenosyltransferase (EC 2.5.1.17), encoded by CP010523_2_3011 or CP010523_2_613 or CP010523_2_896.
- ATP + 1-Aminopropan-2-ol + Adenosylcobyric acid → Phosphate + H+ + ADP + Adenosyl cobinamide in the cytosol. adenosylcobyric acid:(R)-1-aminopropan-2-ol ligase (ADP-forming) (EC 6.3.1.10), encoded by CP010523_2_912.
- H2O + ATP + Cbl → PPi + Phosphate + H+ + Calomide in the cytosol. cob(I)alamin adenosyltransferase (EC 2.5.1.17), encoded by CP010523_2_3011 or CP010523_2_613 or CP010523_2_896.
- FMNH2 + 2 Cob(II)yrinate diamide ⇌ 3 H+ + FMN + 2 Cob(I)yrinate diamide in the cytosol. cob(II)yrinic acid-a,c-diamide:FMN oxidoreductase (EC 2.5.1.17), encoded by CP010523_2_3011 or CP010523_2_613 or CP010523_2_896.